Cardiolipin Biosynthesis CL(20:5(5Z,8Z,11Z,14Z,17Z)/16:0/14:0/18:4(6Z,9Z,12Z,15Z)) (SMP0233639)

Organism: Homo sapiens
Category: Metabolite Pathway / Metabolic

Reactions among these elements
1. Dihydroxyacetone phosphate + NADH => Glycerol 3-phosphate + NAD; enzyme: Glycerol-3-phosphate dehydrogenase [NAD(+)], cytoplasmic (GPD1)
2. Eicosapentaenoyl-CoA + Glycerol 3-phosphate => Coenzyme A + LysoPA(20:5(5Z,8Z,11Z,14Z,17Z)/0:0); enzyme: Glycerol-3-phosphate acyltransferase (GPAM)

Proteins
Glycerol-3-phosphate dehydrogenase [NAD(+)], cytoplasmic (GPD1, P21695); 1-Acyl-sn-glycerol-3-phosphate acyltransferase epsilon (AGPAT5, Q9NUQ2); Phosphatidate cytidylyltransferase 2 (CDS2, O95674); CDP-diacylglycerol--glycerol-3-phosphate 3-phosphatidyltransferase, mitochondrial (PGS1, Q32NB8); Phosphatidylglycerophosphatase and protein-tyrosine phosphatase 1 (PTPMT1, Q8WUK0); Cardiolipin synthase (CRLS1, Q9UJA2); Glycerol-3-phosphate acyltransferase

Genes in the diagram
GPAM

Metabolites
Coenzyme A; Cytidine monophosphate; Cytidine triphosphate; Dihydroxyacetone phosphate; Eicosapentaenoyl-CoA; Glycerol 3-phosphate; Hydrogen Ion; LysoPA(20:5(5Z,8Z,11Z,14Z,17Z)/0:0); NAD; NADH; PA(20:5(5Z,8Z,11Z,14Z,17Z)/16:0); PG(16:0/16:0); Phosphate; Pyrophosphate; Water

Description
Cardiolipin (CL) is an important component of the inner mitochondrial membrane where it constitutes about 20% of the total lipid composition. It is essential for the optimal function of numerous enzymes that are involved in mitochondrial energy metabolism (Wikipedia). Cardiolipin biosynthesis occurs mainly in the mitochondria, but there also exists an alternative synthesis route for CDP-diacylglycerol that takes place in the endoplasmic reticulum. This second route may supplement this pathway. All membrane-localized enzymes are coloured dark green in the image. First, dihydroxyacetone phosphate (or glycerone phosphate) from glycolysis is used by the cytosolic enzyme glycerol-3-phosphate dehydrogenase [NAD(+)] to synthesize sn-glycerol 3-phosphate. Second, the mitochondrial outer membrane enzyme glycerol-3-phosphate acyltransferase esterifies an acyl-group to the sn-1 position of sn-glycerol 3-phosphate to form 1-acyl-sn-glycerol 3-phosphate (lysophosphatidic acid or LPA). Third, the enzyme 1-acyl-sn-glycerol-3-phosphate acyltransferase converts LPA into phosphatidic acid (PA or 1,2-diacyl-sn-glycerol 3-phosphate) by esterifying an acyl-group to the sn-2 position of the glycerol backbone. PA is then transferred to the inner mitochondrial membrane to continue cardiolipin synthesis. Fourth, magnesium-dependent phosphatidate cytidylyltransferase catalyzes the conversion of PA into CDP-diacylglycerol. Fifth, CDP-diacylglycerol--glycerol-3-phosphate 3-phosphatidyltransferase synthesizes phosphatidylglycerophosphate (PGP). Sixth, phosphatidylglycerophosphatase and protein-tyrosine phosphatase dephosphorylates PGP to form phosphatidylglycerol (PG). Last, cardiolipin synthase catalyzes the synthesis of cardiolipin by transferring a phosphatidyl group from a second CDP-diacylglycerol to PG. It requires a divalent metal cation cofactor.

References
PMID 16678169, PMID 21173190, PMID 22409430, PMID 18238778, PMID 24549054, PMID 7772607, PMID 14702039, PMID 17974005